A KEGG organism pathway
Organism: Klebsiella michiganensis M1 (Prokaryotes > Bacteria > Enterobacteria > Klebsiella)
Genes are placed on KEGG's reference pathway by orthology. The organism may not use every step.

Reaction sequence 1:
1) 3-Phospho-D-glycerate => 3-Phosphonooxypyruvate. 3-Phospho-D-glycerate + NAD+ <=> 3-Phosphonooxypyruvate + NADH + H+ (R01513, EC 1.1.1.95). Catalysed by D-3-phosphoglycerate dehydrogenase / 2-oxoglutarate reductase: HR38_03625, HR38_12810, HR38_19300, HR38_00895.
2) 3-Phosphonooxypyruvate => O-Phospho-L-serine. O-Phospho-L-serine + 2-Oxoglutarate <=> 3-Phosphonooxypyruvate + L-Glutamate (R04173, EC 2.6.1.52). Catalysed by phosphoserine aminotransferase: HR38_14515.
3) O-Phospho-L-serine => L-Serine. O-Phospho-L-serine + H2O <=> L-Serine + Orthophosphate (R00582, EC 3.1.3.3). Catalysed by phosphoserine phosphatase: serB (HR38_09070).

Reaction sequence 2 (genes listed for only part of it):
1) Formaldehyde => Glycerone. Reaction R01440. No gene is listed for this step.
2) Glycerone => Glycerone phosphate. Reaction R01011. No gene is listed for this step.
3) Glycerone phosphate <=> D-Fructose 1,6-bisphosphate. D-Fructose 1,6-bisphosphate <=> Glycerone phosphate + D-Glyceraldehyde 3-phosphate (R01068, EC 4.1.2.13). Catalysed by fructose-bisphosphate aldolase, class II: HR38_00950, HR38_05525, HR38_04610, HR38_04615; fructose-bisphosphate aldolase, class I: HR38_23560.
4) D-Fructose 1,6-bisphosphate => D-Fructose 6-phosphate. D-Fructose 1,6-bisphosphate + H2O <=> D-Fructose 6-phosphate + Orthophosphate (R00762, EC 3.1.3.11). Catalysed by fructose-1,6-bisphosphatase II: HR38_04515; fructose-1,6-bisphosphatase I: HR38_07825.

Further reactions:
Glycine => L-Serine. 5,10-Methylenetetrahydrofolate + Glycine + H2O <=> Tetrahydrofolate + L-Serine (R00945, EC 2.1.2.1). Catalysed by glycine hydroxymethyltransferase: HR38_25585.
2-Phospho-D-glycerate <=> Phosphoenolpyruvate. 2-Phospho-D-glycerate <=> Phosphoenolpyruvate + H2O (R00658, EC 4.2.1.11). Catalysed by enolase 1/2/3: eno (HR38_27265).
Phosphoenolpyruvate => Oxaloacetate. Orthophosphate + Oxaloacetate <=> H2O + Phosphoenolpyruvate + CO2 (R00345, EC 4.1.1.31). Catalysed by phosphoenolpyruvate carboxylase: HR38_05905.
Oxaloacetate => (S)-Malate. (S)-Malate + NAD+ <=> Oxaloacetate + NADH + H+ (R00342, EC 1.1.1.37). Catalysed by malate dehydrogenase: HR38_02545.
Acetate <=> Acetyl phosphate. ATP + Acetate <=> ADP + Acetyl phosphate (R00315, EC 2.7.2.1). Catalysed by acetate kinase: HR38_24565.
Acetyl phosphate <=> Acetyl-CoA. Acetyl-CoA + Orthophosphate <=> CoA + Acetyl phosphate (R00230, EC 2.3.1.8). Catalysed by phosphate acetyltransferase: HR38_24570.
Acetate <=> Acetyl-CoA. ATP + Acetate + CoA <=> AMP + Diphosphate + Acetyl-CoA (R00235, EC 6.2.1.1). Catalysed by acetyl-CoA synthetase: HR38_07140.
(2R)-3-Sulfolactate => 3-Sulfopyruvate. (2R)-3-Sulfolactate + NAD+ <=> 3-Sulfopyruvate + NADH + H+ (R07136, EC 1.1.1.37). Catalysed by malate dehydrogenase: HR38_02545.
D-Fructose 6-phosphate => D-Fructose 1,6-bisphosphate. ATP + D-Fructose 6-phosphate <=> ADP + D-Fructose 1,6-bisphosphate (R00756, EC 2.7.1.11). Catalysed by 6-phosphofructokinase 1: HR38_05800, HR38_05510; 6-phosphofructokinase 2: HR38_21240.
L-Serine => 5,10-Methylenetetrahydromethanopterin. L-Serine + 5,6,7,8-Tetrahydromethanopterin <=> 5,10-Methylenetetrahydromethanopterin + Glycine + H2O (R09099, EC 2.1.2.1). Catalysed by glycine hydroxymethyltransferase: HR38_25585.
2-Phospho-D-glycerate <=> 3-Phospho-D-glycerate (R01518, EC 5.4.2.11, 5.4.2.12). Catalysed by 2,3-bisphosphoglycerate-dependent phosphoglycerate mutase: gpmA (HR38_13570); 2,3-bisphosphoglycerate-independent phosphoglycerate mutase: HR38_04320; 2,3-bisphosphoglycerate-dependent phosphoglycerate mutase: HR38_09105.
Formate => CO2. Formate + NAD+ <=> H+ + CO2 + NADH (R00519, EC 1.17.1.9). Catalysed by formate dehydrogenase major subunit: HR38_05450, HR38_05455; formate dehydrogenase iron-sulfur subunit: HR38_05445; formate dehydrogenase subunit gamma: HR38_05440.
CO2 => Formate. CO2 + Hydrogen <=> Formate (R12754, EC 1.17.98.5). Catalysed by formate dehydrogenase (hydrogenase) / hydrogen-dependent carbon dioxide reductase: HR38_07160, HR38_07155, HR38_21620, HR38_21625, HR38_20845.
Pyruvate => Phosphoenolpyruvate. ATP + Pyruvate + H2O <=> AMP + Phosphoenolpyruvate + Orthophosphate (R00199, EC 2.7.9.2). Catalysed by pyruvate, water dikinase: HR38_21145.
Formaldehyde => Formate. Formaldehyde + NAD+ + H2O <=> Formate + NADH + H+ (R00604, EC 1.2.1.46). Catalysed by glutathione-independent formaldehyde dehydrogenase: HR38_01420.
S-(Hydroxymethyl)glutathione => S-Formylglutathione. S-(Hydroxymethyl)glutathione + NAD+ <=> S-Formylglutathione + NADH + H+ (R06983, EC 1.1.1.284). Catalysed by S-(hydroxymethyl)glutathione dehydrogenase / alcohol dehydrogenase: HR38_17925, HR38_01335.
S-Formylglutathione => Formate. S-Formylglutathione + H2O <=> Formate + Glutathione (R00527, EC 3.1.2.12). Catalysed by S-formylglutathione hydrolase: HR38_23890, HR38_01345.

Other genes on the map:
HR38_01785: dihydroxyacetone kinase

This pathway is Methane metabolism - Klebsiella michiganensis M1.
KEGG pathway kom00680
Class: Metabolism > Energy metabolism

Methane is metabolized principally by methanotrophs and methanogens in the global carbon cycle. Methanotrophs consume methane as the only source of carbon, while methanogens produce methane as a metabolic byproduct. Methylotrophs, which are microorganisms that can obtain energy for growth by oxidizing one-carbon compounds, such as methanol and methane, are situated between methanotrophs and methanogens. Methanogens can obtain energy for growth by converting a limited number of substrates to methane under anaerobic conditions. Three types of methanogenic pathways are known: CO2 to methane, methanol to methane, and acetate to methane. Methanogens use 2-mercaptoethanesulfonate (CoM; coenzyme M) as the terminal methyl carrier in methanogenesis and have four enzymes for CoM biosynthesis. Coenzyme B-Coenzyme M heterodisulfide reductase (Hdr), requiring for the final reaction steps of methanogenic pathway, is divided into two types: cytoplasmic HdrABC in most methanogens and membrane-bound HdrED in Methanosarcina species. In methanotrophs and methyltrophs methane is oxidized to form formaldehyde, which is at the diverging point for further oxidation to CO2 for energy source and assimilation for biosynthesis. There are three pathways that convert formaldehyde to C2 or C3 compounds: serine pathway, ribulose monophosphate pathway, and xylulose monophosphate pathway. The first two pathways are found in prokaryotes and the third is found in yeast. As a special case of methylotrophs, various amines can be used as carbon sources in trimethylamine metabolism.

Modules complete in this genome:
Serine biosynthesis, glycerate-3P => serine (M00020)
